Glyoxylate and dicarboxylate metabolism in an organism or community that the file does not name
Subsystem of bin17.fa_assembly.RAST.mdl (vicru93/Community-scale-metabolic-modelling-in-AD), a genome-scale metabolic model of an organism or community that the file does not name. It holds 7 reactions and 12 genes.
The model file names no subsystems; reactions are grouped by the subsystem or pathway that their identifiers have in BiGG, VMH, KEGG or MetaCyc, so a group may be only a fragment of its pathway.

1. (R,R)-tartrate hydro-lyase (oxaloacetate-forming) (rxn00245_c0), EC 4.2.1.32
   Tartrate => H2O + Oxaloacetate  (cytosol)
   Genes: bin17.fa_assembly.RAST.CDS.1815 and bin17.fa_assembly.RAST.CDS.443 and bin17.fa_assembly.RAST.CDS.2164 and bin17.fa_assembly.RAST.CDS.825
   Rhea 15416; KEGG R00339; MetaNetX MNXR104718

2. hydrogen-peroxide:hydrogen-peroxide oxidoreductase (rxn00006_c0), EC 1.11.1.6, 1.11.1.21
   2 H2O + O2 => 2 H2O2  (cytosol)
   Genes: bin17.fa_assembly.RAST.CDS.48_mRNA and bin17.fa_assembly.RAST.CDS.48
   Rhea 20312, 20310; KEGG R00009; MetaNetX MNXR96455

3. L-Glutamate:ferredoxin oxidoreductase (transaminating) (rxn12822_c0), EC 1.4.7.1
   2 L-Glutamate + 2 Oxidizedferredoxin <=> 2-Oxoglutarate + L-Glutamine + 2 H+ + 2 Reducedferredoxin  (cytosol)
   Genes: bin17.fa_assembly.RAST.CDS.1312_mRNA and bin17.fa_assembly.RAST.CDS.1312
   Rhea 12131; KEGG R00021; MetaNetX MNXR100245

4. Formate:NAD+ oxidoreductase (rxn00371_c0), EC 1.17.1.9, 1.2.1.2
   NAD + Formate => NADH + CO2  (cytosol)
   Genes: bin17.fa_assembly.RAST.CDS.561_mRNA and bin17.fa_assembly.RAST.CDS.561
   Rhea 15988; KEGG R00519; MetaNetX MNXR99475

5. 2-Phosphoglycolate phosphohydrolase (rxn00980_c0), EC 3.1.3.18
   H2O + 2-Phosphoglycolate => Phosphate + Glycolate  (cytosol)
   Genes: bin17.fa_assembly.RAST.CDS.61 and bin17.fa_assembly.RAST.CDS.61_mRNA
   Rhea 14370, 14372; KEGG R01334; MetaNetX MNXR102543

6. glycolaldehyde:NAD+ oxidoreductase (rxn00979_c0), EC 1.2.1.21
   H2O + NAD + Glycolaldehyde => NADH + 2 H+ + Glycolate  (cytosol)
   Rhea 20002, 20004; KEGG R01333; MetaNetX MNXR100060

7. aldehyde dehydrogenase (glyoxylate, NAD) (rxn05734_c0)
   Oxalate + NADH + 2 H+ => H2O + NAD + Glyoxalate  (cytosol)
   MetaNetX MNXR100304